Lipopolysaccharide Biosynthesis / Recycling in Obesumbacterium proteus DSM 2777
Subsystem of EMBL GEMs Obesumbacterium proteus DSM 2777, a genome-scale metabolic model of Obesumbacterium proteus DSM 2777. It holds 61 reactions and 51 genes.
The model file names no subsystems; reactions are grouped by the subsystem or pathway that their identifiers have in BiGG, VMH, KEGG or MetaCyc, so a group may be only a fragment of its pathway.

- Undecaprenyl-diphospho N-acetylglucosamine-N-acetylmannosaminuronate-N-acetamido-4,6-dideoxy-D-galactose [cytosol] => Undecaprenyl-diphospho N-acetylglucosamine-N-acetylmannosaminuronate-N-acetamido-4,6-dideoxy-D-galactose [periplasm]. Enterobacterial common antigen transferase (flippase, cytoplasm to periplasm), encoded by WP_061553068.1.
- 2 Undecaprenyl-diphospho N-acetylglucosamine-N-acetylmannosaminuronate-N-acetamido-4,6-dideoxy-D-galactose => (enterobacterial common antigen)x2 undecaprenyl-diphosphate + H+ + Undecaprenyl diphosphate in the periplasm. Enterobacterial common antigen polymerase (periplasm), encoded by wzzE [WP_046459002_1] and WP_061553066.1.
- (enterobacterial common antigen)x2 undecaprenyl-diphosphate + Undecaprenyl-diphospho N-acetylglucosamine-N-acetylmannosaminuronate-N-acetamido-4,6-dideoxy-D-galactose => (enterobacterial common antigen)x3 undecaprenyl-diphosphate + H+ + Undecaprenyl diphosphate in the periplasm. Enterobacterial common antigen polymerase (periplasm), encoded by wzzE [WP_046459002_1] and WP_061553066.1.
- (enterobacterial common antigen)x3 undecaprenyl-diphosphate + Undecaprenyl-diphospho N-acetylglucosamine-N-acetylmannosaminuronate-N-acetamido-4,6-dideoxy-D-galactose => (enterobacterial common antigen)x4 undecaprenyl-diphosphate + H+ + Undecaprenyl diphosphate in the periplasm. Enterobacterial common antigen polymerase (periplasm), encoded by wzzE [WP_046459002_1] and WP_061553066.1.
- Core oligosaccharide lipid A + (enterobacterial common antigen)x4 undecaprenyl-diphosphate => (enterobacterial common antigen)x4 core oligosaccharide lipid A + H+ + Undecaprenyl diphosphate in the periplasm. Enterobacterial common antigen (x4) O-antigen ligase (periplasm), encoded by WP_082790848.1.
- ATP [cytosol] + H2O [cytosol] + (enterobacterial common antigen)x4 core oligosaccharide lipid A [periplasm] => ADP [cytosol] + H+ [cytosol] + Phosphate [cytosol] + (enterobacterial common antigen)x4 core oligosaccharide lipid A [extracellular space]. Enterobacterial common antigen (x4) core oligosaccharide lipid A transport via ABC system (periplasm to extracellular), encoded by lptG [WP_046458789_1] and lptC [WP_046459254_1] and lptA [WP_046459255_1] and WP_061553407.1 and WP_061553480.1.
- Core oligosaccharide lipid A + Undecaprenyl diphosphate => Core oligosaccharide lipid A diphosphate + Undecaprenyl phosphate in the periplasm. Lipid A core kinase (periplasm), encoded by WP_061554155.1.
- ATP [cytosol] + H2O [cytosol] + Core oligosaccharide lipid A diphosphate [periplasm] => ADP [cytosol] + H+ [cytosol] + Phosphate [cytosol] + Core oligosaccharide lipid A diphosphate [extracellular space]. Core oligosaccharide lipid A diphosphate transport via ABC system (periplasm to extracellular), encoded by lptG [WP_046458789_1] and lptC [WP_046459254_1] and lptA [WP_046459255_1] and WP_061553407.1 and WP_061553480.1.
- Undecaprenyl phosphate [periplasm] => Undecaprenyl phosphate [cytosol]. Undecaprenyl phosphate transport (cytoplasm to periplasm), no gene assigned.
- Undecaprenyl phosphate + Uridine 5''-diphospho-{beta}-4-deoxy-4-formamido-L-arabinose => Undecaprenyl phosphate-4-amino-4-formyl-L-arabinose + UDP in the cytosol. Undecaprenyl phosphate-L-Ara4FN transferase, encoded by arnC [WP_046459559_1] or WP_061553725.1.
- H2O + Undecaprenyl phosphate-4-amino-4-formyl-L-arabinose => Formate + Undecaprenyl phosphate-4-amino-4-deoxy-L-arabinose in the cytosol. Undecaprenyl phosphate-L-Ara4FN formylase, encoded by WP_061554624.1.
- Undecaprenyl phosphate-4-amino-4-deoxy-L-arabinose [cytosol] => Undecaprenyl phosphate-4-amino-4-deoxy-L-arabinose [periplasm]. Transport (cytoplasm to periplasm), encoded by WP_038502197.1 and arnF [WP_046459555_1].
- Core oligosaccharide lipid A + Undecaprenyl phosphate-4-amino-4-deoxy-L-arabinose => 4-Amino-4-deoxy-L-arabinose modified core oligosaccharide lipid A + Undecaprenyl phosphate in the periplasm. 4-amino-4-deoxy-L-arabinotransferase (LPS lipid A modification, periplasmic face of membrane)), encoded by WP_061554623.1.
- ATP [cytosol] + H2O [cytosol] + 4-Amino-4-deoxy-L-arabinose modified core oligosaccharide lipid A [periplasm] => ADP [cytosol] + H+ [cytosol] + Phosphate [cytosol] + 4-Amino-4-deoxy-L-arabinose modified core oligosaccharide lipid A [extracellular space]. Arabinose modified core oligosaccharide lipid A transport via ABC system (periplasm to extracellular), encoded by lptG [WP_046458789_1] and lptC [WP_046459254_1] and lptA [WP_046459255_1] and WP_061553407.1 and WP_061553480.1.
- ATP [cytosol] + H2O [cytosol] + KDO(2)-lipid IV(A) [periplasm] => ADP [cytosol] + H+ [cytosol] + Phosphate [cytosol] + KDO(2)-lipid IV(A) [extracellular space]. KDO(2)-lipid IV A transport via ABC system (periplasm to extracellular), encoded by lptG [WP_046458789_1] and lptC [WP_046459254_1] and lptA [WP_046459255_1] and WP_061553407.1 and WP_061553480.1.
- D-Arabinose 5-phosphate + H2O + Phosphoenolpyruvate => 3-Deoxy-D-manno-octulosonate 8-phosphate + Phosphate in the cytosol. 3-deoxy -D-manno-octulosonic -acid 8-phosphate synthase (EC 2.5.1.55), encoded by kdsA [WP_004090343_1].
- H2O + 3-Deoxy-D-manno-octulosonate 8-phosphate => 3-Deoxy-D-manno-2-octulosonate + Phosphate in the cytosol. 3-deoxy-manno-octulosonate-8-phosphatase (EC 3.1.3.45), encoded by kdsC [WP_046459253_1].
- CTP + 3-Deoxy-D-manno-2-octulosonate => CMP-3-deoxy-D-manno-octulosonate + Diphosphate in the cytosol. 3-deoxy-manno-octulosonate cytidylyltransferase (EC 2.7.7.38), encoded by WP_061554230.1.
- CMP-3-deoxy-D-manno-octulosonate + 2,3,2'3'-Tetrakis(beta-hydroxymyristoyl)-D-glucosaminyl-1,6-beta-D-glucosamine 1,4'-bisphosphate => CMP + H+ + KDO-lipid IV(A) in the cytosol. 3-deoxy-D-manno-octulosonic acid transferase (EC 2.4.99.12), encoded by waaA [WP_046457293_1].
- CMP-3-deoxy-D-manno-octulosonate + KDO-lipid IV(A) => CMP + H+ + KDO(2)-lipid IV(A) in the cytosol. 3-deoxy-D-manno-octulosonic acid transferase (EC 2.4.99.13), encoded by waaA [WP_046457293_1].
- Dodecanoyl-ACP (n-C12:0ACP) + KDO(2)-lipid IV(A) => Acyl carrier protein + KDO(2)-lipid IV(A) with laurate in the cytosol. Endotoxin Synthesis (lauroyl transferase) (EC 2.3.1.241), encoded by WP_061555170.1.
- (R)-3-Hydroxytetradecanoyl-[acyl-carrier protein] + UDP-N-acetyl-D-glucosamine <=> Acyl carrier protein + UDP-3-O-(3-hydroxytetradecanoyl)-N-acetylglucosamine in the cytosol. UDP-N-acetylglucosamine acyltransferase (EC 2.3.1.129), encoded by WP_061553608.1 or (acpP [WP_004092933_1] and WP_061553608.1).
- H2O + UDP-3-O-(3-hydroxytetradecanoyl)-N-acetylglucosamine => Acetate + UDP-3-O-(3-hydroxytetradecanoyl)-D-glucosamine in the cytosol. UDP-3-O-acetylglucosamine deacetylase (EC 3.5.1.108), encoded by lpxC [WP_025800356_1].
- (R)-3-Hydroxytetradecanoyl-[acyl-carrier protein] + UDP-3-O-(3-hydroxytetradecanoyl)-D-glucosamine => Acyl carrier protein + H+ + UDP-2,3-bis(3-hydroxytetradecanoyl)glucosamine in the cytosol. UDP-3-O-(3-hydroxymyristoyl)glucosamine acyltransferase (EC 2.3.1.191), encoded by WP_025800217.1.
- 2,3-Bis(3-hydroxytetradecanoyl)-beta-D-glucosaminyl 1-phosphate + UDP-2,3-bis(3-hydroxytetradecanoyl)glucosamine => H+ + Lipid A Disaccharide + UDP in the cytosol. Lipid A disaccaride synthase (EC 2.4.1.182), encoded by WP_061553609.1.
- ATP + Lipid A Disaccharide => ADP + H+ + 2,3,2'3'-Tetrakis(beta-hydroxymyristoyl)-D-glucosaminyl-1,6-beta-D-glucosamine 1,4'-bisphosphate in the cytosol. Tetraacyldisaccharide 4'kinase (EC 2.7.1.130), encoded by WP_061554226.1.
- H2O + UDP-2,3-bis(3-hydroxytetradecanoyl)glucosamine => 2 H+ + 2,3-Bis(3-hydroxytetradecanoyl)-beta-D-glucosaminyl 1-phosphate + UMP in the cytosol. UDP-sugar hydrolase (EC 3.6.1.54), encoded by WP_061554068.1 or WP_061555007.1.
- KDO(2)-lipid IV(A) with laurate + Myristoyl-ACP (n-C14:0ACP) => Acyl carrier protein + KDO(2)-lipid (A) in the cytosol. Endotoxin Synthesis (myristoyl transferase) (EC 2.3.1.243), encoded by lpxM [WP_046457719_1].
- ADP-L-glycero-D-manno-heptose + KDO(2)-lipid (A) => ADP + H+ + Heptosyl-kdo2-lipidA in the cytosol. Heptosyltransferase I (LPS core synthesis) (EC 2.4), no gene assigned.
- ADP-L-glycero-D-manno-heptose + Heptosyl-kdo2-lipidA => ADP + H+ + Heptosyl-heptosyl-kdo2-lipidA in the cytosol. Heptosyltransferase II (LPS core synthesis) (EC 2), encoded by WP_025801502.1.
- ATP + Heptosyl-heptosyl-kdo2-lipidA => ADP + H+ + Phospho-heptosyl-heptosyl-kdo2-lipidA in the cytosol. LPS heptose kinase I (LPS core synthesis), encoded by WP_061553159.1.
- ADP-L-glycero-D-manno-heptose + Phospho-heptosyl-heptosyl-kdo2-lipidA => ADP + H+ + Heptosyl-phospho-heptosyl-heptosyl-kdo2-lipidA in the cytosol. Heptosyltransferase III (LPS core synthesis), encoded by WP_071889858.1.
- ATP + Heptosyl-phospho-heptosyl-heptosyl-kdo2-lipidA => ADP + H+ + Phospho-heptosyl-phospho-heptosyl-heptosyl-kdo2-lipidA in the cytosol. LPS heptose kinase II (LPS core synthesis), encoded by WP_061553161.1.
- CMP-3-deoxy-D-manno-octulosonate + Phospho-heptosyl-phospho-heptosyl-heptosyl-kdo2-lipidA => CMP + H+ + Kdo-phospho-heptosyl-phospho-heptosyl-heptosyl-kdo2-lipidA in the cytosol. 3-deoxy-D-manno-octulosonic acid transferase III (LPS core biosynthesis), no gene assigned.
- DTDP-L-rhamnose + Kdo-phospho-heptosyl-phospho-heptosyl-heptosyl-kdo2-lipidA => DTDP + H+ + Inner core oligosaccharide lipid A (E coli) in the cytosol. Rhamnosyltransferase I (LPS core biosynthesis), no gene assigned.
- Inner core oligosaccharide lipid A (E coli) + UDPglucose => Glucosyl-inner core oligosaccharide lipid A + H+ + UDP in the cytosol. Glucosyltransferase I (LPS core synthesis), encoded by WP_061555314.1.
- Glucosyl-inner core oligosaccharide lipid A + UDPglucose => Galactosyl-glucosyl-inner core oligosaccharide lipid A + H+ + UDP in the cytosol. Galactosyltransferase I (LPS core synthesis), no gene assigned.
- Galactosyl-glucosyl-inner core oligosaccharide lipid A + UDPglucose => Glucosyl-galactosyl-glucosyl-inner core oligosaccharide lipid A + H+ + UDP in the cytosol. Glucosyltransferase II (LPS core synthesis), encoded by WP_061553160.1.
- Glucosyl-galactosyl-glucosyl-inner core oligosaccharide lipid A + UDPglucose => Glucosyl-glucosyl-galactosyl-glucosyl-inner core oligosaccharide lipid A + H+ + UDP in the cytosol. Glucosyltransferase III (LPS core synthesis), encoded by WP_061553162.1.
- ADP-L-glycero-D-manno-heptose + Glucosyl-glucosyl-galactosyl-glucosyl-inner core oligosaccharide lipid A => ADP + Core oligosaccharide lipid A + H+ in the cytosol. Heptosyltransferase IV (LPS core synthesis) (EC 2.4.1.56), no gene assigned.
- ATP [cytosol] + Core oligosaccharide lipid A [cytosol] + H2O [cytosol] => ADP [cytosol] + H+ [cytosol] + Phosphate [cytosol] + Core oligosaccharide lipid A [periplasm]. Core oligosaccharide lipid A transport via ABC system (periplasm), encoded by WP_061554225.1.
- ATP [cytosol] + H2O [cytosol] + Core oligosaccharide lipid A [periplasm] => ADP [cytosol] + H+ [cytosol] + Phosphate [cytosol] + Core oligosaccharide lipid A [extracellular space]. Core oligosaccharide lipid A transport via ABC system (periplasm to extracellular), encoded by lptG [WP_046458789_1] and lptC [WP_046459254_1] and lptA [WP_046459255_1] and WP_061553407.1 and WP_061553480.1.
- Core oligosaccharide lipid A + H+ + Hexadecanoate (n-C16:0) => H2O + Hepta-acylated core oligosaccharide lipid A (E. coli) in the extracellular space. Core oligosaccharide lipid A:hexadecanoate transferase (n-C16:0) (extracellular membrane), encoded by WP_061554495.1.
- ATP [cytosol] + H2O [cytosol] + KDO(2)-lipid (A) [cytosol] => ADP [cytosol] + H+ [cytosol] + Phosphate [cytosol] + KDO(2)-lipid (A) [periplasm]. Lipid A transport via ABC system (periplasm), encoded by WP_061554225.1 or WP_061554930.1.
- ATP [cytosol] + H2O [cytosol] + KDO(2)-lipid (A) [periplasm] => ADP [cytosol] + H+ [cytosol] + Phosphate [cytosol] + KDO(2)-lipid (A) [extracellular space]. Lipid A transport via ABC system (periplasm to extracellular), encoded by lptG [WP_046458789_1] and lptC [WP_046459254_1] and lptA [WP_046459255_1] and WP_061553407.1 and WP_061553480.1.
- H+ + Hexadecanoate (n-C16:0) + KDO(2)-lipid (A) => H2O + Hepta-acylated KDO(2)-lipid (A) in the extracellular space. Lipid A:hexadecanoate transferase (n-C16:0) (extracellular membrane), encoded by WP_061554495.1.
- KDO(2)-lipid (A) + Phosphatidylethanolamine (dihexadec-9enoyl, n-C16:1) => 1,2-Diacyl-sn-glycerol (dihexadec-9-enoyl, n-C16:1) + Phosphoethanolamine KDO(2)-lipid (A) in the periplasm. Phosphoethanolamine transferase (c-C16:1), encoded by WP_061553248.1.
- ATP [cytosol] + H2O [cytosol] + Phosphoethanolamine KDO(2)-lipid (A) [periplasm] => ADP [cytosol] + H+ [cytosol] + Phosphate [cytosol] + Phosphoethanolamine KDO(2)-lipid (A) [extracellular space]. Phosphoethanolamine lipid A transport via ABC system (periplasm to extracellular), encoded by lptG [WP_046458789_1] and lptC [WP_046459254_1] and lptA [WP_046459255_1] and WP_061553407.1 and WP_061553480.1.
- KDO(2)-lipid (A) + Phosphatidylethanolamine (dioctadec-11-enoyl, n-C18:1) => 1,2-Diacyl-sn-glycerol (dioctadec-11-enoyl, n-C18:1) + Phosphoethanolamine KDO(2)-lipid (A) in the periplasm. Phosphoethanolamine transferase (c-C16:1), encoded by WP_061553248.1.
- Cis-hexadec-9-enoyl-[acyl-carrier protein] (n-C16:1) + KDO(2)-lipid IV(A) => Acyl carrier protein + KDO(2)-lipid IV(A) with palmitoleoyl in the cytosol. Endotoxin Synthesis (palmitoleoyl ACP), encoded by WP_046458306.1.
- KDO(2)-lipid IV(A) with palmitoleoyl + Myristoyl-ACP (n-C14:0ACP) => Acyl carrier protein + Cold adapted KDO(2)-lipid (A) in the cytosol. Endotoxin Synthesis (myristoyl transferase), encoded by lpxM [WP_046457719_1].
- ATP [cytosol] + H2O [cytosol] + Cold adapted KDO(2)-lipid (A) [cytosol] => ADP [cytosol] + H+ [cytosol] + Phosphate [cytosol] + Cold adapted KDO(2)-lipid (A) [periplasm]. Lipid (cold) A transport via ABC system (periplasm), encoded by WP_061554225.1.
- ATP [cytosol] + H2O [cytosol] + Cold adapted KDO(2)-lipid (A) [periplasm] => ADP [cytosol] + H+ [cytosol] + Phosphate [cytosol] + Cold adapted KDO(2)-lipid (A) [extracellular space]. Cold lipid A transport via ABC system (periplasm to extracellular), encoded by lptG [WP_046458789_1] and lptC [WP_046459254_1] and lptA [WP_046459255_1] and WP_061553407.1 and WP_061553480.1.
- Sedoheptulose 7-phosphate => D-Glycero-D-manno-heptose 7-phosphate in the cytosol. Sedoheptulose 7-phosphate isomerase (EC 5.3.1.28), encoded by diaA [WP_025801152_1] or lpcA [WP_046459419_1] or WP_061553485.1.
- ATP + D-Glycero-D-manno-heptose 7-phosphate => ADP + D-Glycero-D-manno-heptose 1,7-bisphosphate + H+ in the cytosol. D-glycero-D-manno-heptose 7-phosphate kinase, encoded by hldE [WP_046459188_1] or WP_061555168.1.
- D-Glycero-D-manno-heptose 1,7-bisphosphate + H2O => D-Glycero-D-manno-heptose 1-phosphate + Phosphate in the cytosol. D-glycero-D-manno-heptose 1,7-bisphosphate phosphatase, encoded by gmhB [WP_046459222_1].
- ATP + D-Glycero-D-manno-heptose 1-phosphate + H+ => ADP-D-glycero-D-manno-heptose + Diphosphate in the cytosol. D-glycero-D-manno-hepose 1-phosphate adenyltransferase (EC 2.7.7.70), encoded by hldE [WP_046459188_1] or WP_061555168.1.
- ADP-D-glycero-D-manno-heptose => ADP-L-glycero-D-manno-heptose in the cytosol. ADP-D-glycero-D-manno-heptose epimerase (EC 5.1.3.20), encoded by rfaD [WP_046457284_1].
- NAD+ + UDP-D-glucuronate => CO2 + NADH + UDP-4-keto-pyranose in the cytosol. UDP-glucuronate C-4'' decarboxylase (EC 1.1.1.305), encoded by WP_061554625.1.
- L-Glutamate + UDP-4-keto-pyranose <=> 2-Oxoglutarate + Uridine 5''-diphospho-{beta}-4-deoxy-4-amino-L-arabinose in the cytosol. UDP-4''-ketopentose:UDP-4-amino-4-deoxy-L-arabinose aminotransferase (EC 2.6.1.87), encoded by arnB [WP_046459560_1].
- 10-Formyltetrahydrofolate + Uridine 5''-diphospho-{beta}-4-deoxy-4-amino-L-arabinose => H+ + 5,6,7,8-Tetrahydrofolate + Uridine 5''-diphospho-{beta}-4-deoxy-4-formamido-L-arabinose in the cytosol. UDP-L-Ara4N formyltransferase (EC 2.1.2.13), encoded by WP_061554625.1.

Genes: lptG, lptC, lptA, WP_061553407.1, WP_061553480.1, rfaD, WP_061554225.1, WP_061554155.1, WP_082790848.1, wzzE, WP_061553066.1, WP_061553068.1, WP_061555170.1, lpxM, WP_046458306.1, WP_061555314.1, WP_061553160.1, WP_061553162.1, hldE, WP_061555168.1, gmhB, WP_061553159.1, WP_061553161.1, WP_025801502.1, WP_071889858.1, WP_061554230.1, kdsC, kdsA, WP_061554623.1, WP_061554930.1, WP_061554495.1, WP_061553609.1, waaA, WP_061553248.1, diaA, lpcA, WP_061553485.1, WP_061554226.1, WP_025800217.1, WP_061553608.1, acpP, WP_061554625.1, arnB, lpxC, WP_038502197.1, arnF, WP_061554624.1, arnC, WP_061553725.1, WP_061554068.1, WP_061555007.1